Cardiolipin Biosynthesis CL(22:5(7Z,10Z,13Z,16Z,19Z)/16:0/22:5(4Z,7Z,10Z,13Z,16Z)/20:4(5Z,8Z,11Z,14Z)) (SMP0234163)

Organism: Homo sapiens
Category: Metabolite Pathway / Metabolic

Summary:
Cardiolipin (CL) is an important component of the inner mitochondrial membrane where it constitutes about 20% of the total lipid composition. It is essential for the optimal function of numerous enzymes that are involved in mitochondrial energy metabolism (Wikipedia). Cardiolipin biosynthesis occurs mainly in the mitochondria, but there also exists an alternative synthesis route for CDP-diacylglycerol that takes place in the endoplasmic reticulum. This second route may supplement this pathway. All membrane-localized enzymes are coloured dark green in the image. First, dihydroxyacetone phosphate (or glycerone phosphate) from glycolysis is used by the cytosolic enzyme glycerol-3-phosphate dehydrogenase [NAD(+)] to synthesize sn-glycerol 3-phosphate. Second, the mitochondrial outer membrane enzyme glycerol-3-phosphate acyltransferase esterifies an acyl-group to the sn-1 position of sn-glycerol 3-phosphate to form 1-acyl-sn-glycerol 3-phosphate (lysophosphatidic acid or LPA). Third, the enzyme 1-acyl-sn-glycerol-3-phosphate acyltransferase converts LPA into phosphatidic acid (PA or 1,2-diacyl-sn-glycerol 3-phosphate) by esterifying an acyl-group to the sn-2 position of the glycerol backbone. PA is then transferred to the inner mitochondrial membrane to continue cardiolipin synthesis. Fourth, magnesium-dependent phosphatidate cytidylyltransferase catalyzes the conversion of PA into CDP-diacylglycerol. Fifth, CDP-diacylglycerol--glycerol-3-phosphate 3-phosphatidyltransferase synthesizes phosphatidylglycerophosphate (PGP). Sixth, phosphatidylglycerophosphatase and protein-tyrosine phosphatase dephosphorylates PGP to form phosphatidylglycerol (PG). Last, cardiolipin synthase catalyzes the synthesis of cardiolipin by transferring a phosphatidyl group from a second CDP-diacylglycerol to PG. It requires a divalent metal cation cofactor.

Proteins:
Glycerol-3-phosphate dehydrogenase [NAD(+)], cytoplasmic (GPD1, P21695); 1-Acyl-sn-glycerol-3-phosphate acyltransferase epsilon (AGPAT5, Q9NUQ2); Phosphatidate cytidylyltransferase 2 (CDS2, O95674); CDP-diacylglycerol--glycerol-3-phosphate 3-phosphatidyltransferase, mitochondrial (PGS1, Q32NB8); Phosphatidylglycerophosphatase and protein-tyrosine phosphatase 1 (PTPMT1, Q8WUK0); Cardiolipin synthase (CRLS1, Q9UJA2); Glycerol-3-phosphate acyltransferase

Genes in the diagram:
GPAM

Metabolites:
CDP-DG(22:5(4Z,7Z,10Z,13Z,16Z)/20:4(5Z,8Z,11Z,14Z)); CDP-DG(22:5(7Z,10Z,13Z,16Z,19Z)/16:0); Clupanodonoyl-CoA; Coenzyme A; Cytidine monophosphate; Cytidine triphosphate; Dihydroxyacetone phosphate; Glycerol 3-phosphate; Hydrogen Ion; LysoPA(22:5(7Z,10Z,13Z,16Z,19Z)/0:0); NAD; NADH; PA(22:5(7Z,10Z,13Z,16Z,19Z)/16:0); PG(16:0/16:0); PGP(22:5(7Z,10Z,13Z,16Z,19Z)/16:0); Phosphate; Pyrophosphate; Water

Reactions among these elements:
1. Cytidine triphosphate + PA(22:5(7Z,10Z,13Z,16Z,19Z)/16:0) => Pyrophosphate + CDP-DG(22:5(7Z,10Z,13Z,16Z,19Z)/16:0); catalyst: Phosphatidate cytidylyltransferase 2 (CDS2)
2. Dihydroxyacetone phosphate + NADH => Glycerol 3-phosphate + NAD; catalyst: Glycerol-3-phosphate dehydrogenase [NAD(+)], cytoplasmic (GPD1)
3. CDP-DG(22:5(7Z,10Z,13Z,16Z,19Z)/16:0) + Glycerol 3-phosphate => PGP(22:5(7Z,10Z,13Z,16Z,19Z)/16:0) + Cytidine monophosphate; catalyst: CDP-diacylglycerol--glycerol-3-phosphate 3-phosphatidyltransferase, mitochondrial (PGS1)
4. Clupanodonoyl-CoA + Glycerol 3-phosphate => Coenzyme A + LysoPA(22:5(7Z,10Z,13Z,16Z,19Z)/0:0); catalyst: Glycerol-3-phosphate acyltransferase (GPAM)

References:
PMID 16678169, PMID 21173190, PMID 22409430, PMID 16460752, PMID 24549054, PMID 7772607, PMID 14702039, PMID 17974005